Methane metabolism - Dehalococcoides mccartyi GT
KEGG pathway deg00680
Organism: Dehalococcoides mccartyi GT (Prokaryotes > Bacteria > Chloroflexota > Dehalococcoides)
Genes are placed on KEGG's reference pathway by orthology. The organism may not use every step.
Class: Metabolism > Energy metabolism

Methane is metabolized principally by methanotrophs and methanogens in the global carbon cycle. Methanotrophs consume methane as the only source of carbon, while methanogens produce methane as a metabolic byproduct. Methylotrophs, which are microorganisms that can obtain energy for growth by oxidizing one-carbon compounds, such as methanol and methane, are situated between methanotrophs and methanogens. Methanogens can obtain energy for growth by converting a limited number of substrates to methane under anaerobic conditions. Three types of methanogenic pathways are known: CO2 to methane, methanol to methane, and acetate to methane. Methanogens use 2-mercaptoethanesulfonate (CoM; coenzyme M) as the terminal methyl carrier in methanogenesis and have four enzymes for CoM biosynthesis. Coenzyme B-Coenzyme M heterodisulfide reductase (Hdr), requiring for the final reaction steps of methanogenic pathway, is divided into two types: cytoplasmic HdrABC in most methanogens and membrane-bound HdrED in Methanosarcina species. In methanotrophs and methyltrophs methane is oxidized to form formaldehyde, which is at the diverging point for further oxidation to CO2 for energy source and assimilation for biosynthesis. There are three pathways that convert formaldehyde to C2 or C3 compounds: serine pathway, ribulose monophosphate pathway, and xylulose monophosphate pathway. The first two pathways are found in prokaryotes and the third is found in yeast. As a special case of methylotrophs, various amines can be used as carbon sources in trimethylamine metabolism.

[Reactions]
  Glycine => L-Serine. 5,10-Methylenetetrahydrofolate + Glycine + H2O <=> Tetrahydrofolate + L-Serine (R00945, EC 2.1.2.1). Catalysed by glycine hydroxymethyltransferase: DehalGT_0377.
  2-Phospho-D-glycerate <=> Phosphoenolpyruvate. 2-Phospho-D-glycerate <=> Phosphoenolpyruvate + H2O (R00658, EC 4.2.1.11). Catalysed by enolase 1/2/3: DehalGT_0530.
  Oxaloacetate => (S)-Malate. (S)-Malate + NAD+ <=> Oxaloacetate + NADH + H+ (R00342, EC 1.1.1.37). Catalysed by malate dehydrogenase: DehalGT_0392.
  Coenzyme M 7-mercaptoheptanoylthreonine-phosphate heterodisulfide => Coenzyme B + Coenzyme M. Coenzyme B + Coenzyme M + 2 Reduced ferredoxin + 2 H+ <=> Coenzyme M 7-mercaptoheptanoylthreonine-phosphate heterodisulfide + 2 Oxidized ferredoxin + 2 Hydrogen (R11943, EC 1.8.98.5). Catalysed by F420-non-reducing hydrogenase large subunit: DehalGT_0550; F420-non-reducing hydrogenase small subunit: DehalGT_0549.
  Acetate <=> Acetyl-CoA. ATP + Acetate + CoA <=> AMP + Diphosphate + Acetyl-CoA (R00235, EC 6.2.1.1). Catalysed by acetyl-CoA synthetase: DehalGT_0950.
  Acetyl-CoA => 5-Methyl-5,6,7,8-tetrahydromethanopterin. Acetyl-CoA + 5,6,7,8-Tetrahydromethanopterin <=> CoA + 5-Methyl-5,6,7,8-tetrahydromethanopterin + CO (R09096). Catalysed by acetyl-CoA decarbonylase/synthase, CODH/ACS complex subunit delta: DehalGT_0598; acetyl-CoA decarbonylase/synthase, CODH/ACS complex subunit gamma: DehalGT_0596.
  (2R)-3-Sulfolactate => 3-Sulfopyruvate. (2R)-3-Sulfolactate + NAD+ <=> 3-Sulfopyruvate + NADH + H+ (R07136, EC 1.1.1.37). Catalysed by malate dehydrogenase: DehalGT_0392.
  Glycerone phosphate <=> D-Fructose 1,6-bisphosphate. D-Fructose 1,6-bisphosphate <=> Glycerone phosphate + D-Glyceraldehyde 3-phosphate (R01068, EC 4.1.2.13). Catalysed by fructose 1,6-bisphosphate aldolase/phosphatase: DehalGT_0965.
  D-Fructose 1,6-bisphosphate => D-Fructose 6-phosphate. D-Fructose 1,6-bisphosphate + H2O <=> D-Fructose 6-phosphate + Orthophosphate (R00762, EC 3.1.3.11). Catalysed by fructose 1,6-bisphosphate aldolase/phosphatase: DehalGT_0965.
  3-Phospho-D-glycerate => 3-Phosphonooxypyruvate. 3-Phospho-D-glycerate + NAD+ <=> 3-Phosphonooxypyruvate + NADH + H+ (R01513, EC 1.1.1.95). Catalysed by D-3-phosphoglycerate dehydrogenase / 2-oxoglutarate reductase: DehalGT_0536.
  CO2 <=> CO. CO + H2O + 2 Oxidized ferredoxin <=> CO2 + 2 Reduced ferredoxin + 2 H+ (R07157, EC 1.2.7.4). Catalysed by anaerobic carbon-monoxide dehydrogenase iron sulfur subunit: DehalGT_0916.
  CO => Acetyl-CoA. Acetyl-CoA + Tetrahydrosarcinapterin <=> CoA + 5-Methyl-H4SPT + CO (R10219). Catalysed by acetyl-CoA decarbonylase/synthase, CODH/ACS complex subunit delta: DehalGT_0598; acetyl-CoA decarbonylase/synthase, CODH/ACS complex subunit gamma: DehalGT_0596.
  L-Serine => 5,10-Methylenetetrahydromethanopterin. L-Serine + 5,6,7,8-Tetrahydromethanopterin <=> 5,10-Methylenetetrahydromethanopterin + Glycine + H2O (R09099, EC 2.1.2.1). Catalysed by glycine hydroxymethyltransferase: DehalGT_0377.
  2-Phospho-D-glycerate <=> 3-Phospho-D-glycerate (R01518, EC 5.4.2.12). Catalysed by 2,3-bisphosphoglycerate-independent phosphoglycerate mutase: DehalGT_0634, DehalGT_1428.
  Formate => CO2. Formate + NAD+ <=> H+ + CO2 + NADH (R00519, EC 1.17.1.9). Catalysed by formate dehydrogenase major subunit: DehalGT_0247; formate dehydrogenase iron-sulfur subunit: DehalGT_0143.
  Acetyl-CoA => Pyruvate. 2 Reduced ferredoxin + Acetyl-CoA + CO2 + 2 H+ <=> 2 Oxidized ferredoxin + Pyruvate + CoA (R01196, EC 1.2.7.1). Catalysed by pyruvate ferredoxin oxidoreductase alpha subunit: DehalGT_0619; pyruvate ferredoxin oxidoreductase beta subunit: DehalGT_0620; pyruvate ferredoxin oxidoreductase delta subunit: DehalGT_0618; pyruvate ferredoxin oxidoreductase gamma subunit: DehalGT_0617.
  Pyruvate => Phosphoenolpyruvate. ATP + Pyruvate + H2O <=> AMP + Phosphoenolpyruvate + Orthophosphate (R00199, EC 2.7.9.2). Catalysed by pyruvate, water dikinase: DehalGT_0492.
  Coenzyme F420 => Reduced coenzyme F420. Coenzyme F420 + Hydrogen <=> Reduced coenzyme F420 (R03025, EC 1.12.98.1). Catalysed by coenzyme F420 hydrogenase subunit delta: DehalGT_0551.

[Compounds on the reference map, across all species]
CO2; Pyruvate; Acetyl-CoA; Acetate; Oxaloacetate; Glycine; Glyoxylate; Formate; L-Serine; Formaldehyde; Phosphoenolpyruvate; L-Tyrosine; D-Fructose 6-phosphate; Tetrahydrofolate; Glycerone phosphate; D-Glyceraldehyde 3-phosphate; Methanol; 5,10-Methylenetetrahydrofolate; (S)-Malate; Hydroxypyruvate; Glycerone; 3-Phospho-D-glycerate; D-Ribulose 5-phosphate; Methylamine; Acetyl phosphate; D-Xylulose 5-phosphate; CO; D-Glycerate; 2-Oxoadipate; D-Fructose 1,6-bisphosphate; Tyramine; Dimethylamine; Trimethylamine; Sulfoacetaldehyde; 2-Phospho-D-glycerate; Methanofuran; Coenzyme F420; Formylmethanofuran; O-Phospho-L-serine; S-Formylglutathione; N-Methyl-L-glutamate; Reduced coenzyme F420; Trimethylamine N-oxide; 5,6,7,8-Tetrahydromethanopterin; 5-Formyl-5,6,7,8-tetrahydromethanopterin; Methane; 3-Phosphonooxypyruvate; Coenzyme M; 2-(Methylthio)ethanesulfonate; 5,10-Methenyltetrahydromethanopterin; L-Malyl-CoA; 5,10-Methylenetetrahydromethanopterin; 5-Methyl-5,6,7,8-tetrahydromethanopterin; Coenzyme B; 5-Amino-6-(1-D-ribitylamino)uracil; Coenzyme M 7-mercaptoheptanoylthreonine-phosphate heterodisulfide; 3-Sulfopyruvate; D-arabino-Hex-3-ulose 6-phosphate; (2R)-O-Phospho-3-sulfolactate; (2R)-3-Sulfolactate; S-(Hydroxymethyl)glutathione; (R)-(Homo)2-citrate; 2-Oxopimelate; 2-Oxosuberate; 7-Oxoheptanoic acid; 7-Mercaptoheptanoic acid; 7-Mercaptoheptanoylthreonine; (-)-threo-Iso(homo)2-citrate; (R)-(Homo)3-citrate; (-)-threo-Iso(homo)3-citrate; 5-Methyl-H4SPT; Tetrahydrosarcinapterin; Coenzyme F420-3; Coenzyme F420-1; Coenzyme F420-0; 7,8-Didemethyl-8-hydroxy-5-deazariboflavin; (2S)-Lactyl-2-diphospho-5'-guanosine; (2S)-2-Phospholactate; cis-(Homo)2-aconitate; cis-(Homo)3-aconitate; gamma-Glutamyltyramine; (5-Formylfuran-3-yl)methyl phosphate; [5-(Aminomethyl)furan-3-yl]methyl phosphate; [5-(Aminomethyl)furan-3-yl]methyl diphosphate; (4-{4-[2-(gamma-L-Glutamylamino)ethyl]phenoxymethyl}furan-2-yl)methanamine; 5-Amino-5-(4-hydroxybenzyl)-6-(D-ribitylimino)-5,6-dihydrouracil; Dehydro coenzyme F420-0; Enolpyruvoyl-2-diphospho-5'-guanosine

[Related pathways]
  Glycolysis / Gluconeogenesis; Pentose phosphate pathway; Glycine, serine and threonine metabolism; Lysine biosynthesis; Glyoxylate and dicarboxylate metabolism; Other carbon fixation pathways; Riboflavin metabolism; Folate biosynthesis; Nitrogen metabolism; Sulfur metabolism
